De Novo Triacylglycerol Biosynthesis TG(20:2(11Z,14Z)/14:0/20:3(8Z,11Z,14Z)) (SMP0160161, PW161830)

Organism: Bos taurus
Category: Metabolite Pathway / Metabolic
Propagated by homology from SMP0034511

Reactions among these elements
1. Dihydroxyacetone phosphate + NADH => Glycerol 3-phosphate + NAD; catalyst: Glycerol-3-phosphate dehydrogenase [NAD(+)], cytoplasmic (GPD1)
2. Eicosadienoyl-CoA + Glycerol 3-phosphate => Coenzyme A + LysoPA(20:2(11Z,14Z)/0:0); catalyst: Glycerol-3-phosphate acyltransferase (GNPAT)
3. LysoPA(20:2(11Z,14Z)/0:0) + Tetradecanoyl-CoA  => Coenzyme A + PA(20:2(11Z,14Z)/14:0); catalyst: 1-Acyl-sn-glycerol-3-phosphate acyltransferase
4. PA(20:2(11Z,14Z)/14:0) + Water => DG(20:2(11Z,14Z)/14:0/0:0) + Phosphate; catalyst: Phosphatidate phosphatase
5. DG(20:2(11Z,14Z)/14:0/0:0) + Dihomo-γ-Linolenoyl-CoA => TG(20:2(11Z,14Z)/14:0/20:3(8Z,11Z,14Z)) + Coenzyme A; catalyst: Diacylglycerol O-acyltransferase

Proteins
Glycerol-3-phosphate dehydrogenase [NAD(+)], cytoplasmic (GPD1, Q5EA88)

Metabolites
Coenzyme A; DG(20:2(11Z,14Z)/14:0/0:0); Dihomo-γ-Linolenoyl-CoA; Dihydroxyacetone phosphate; Eicosadienoyl-CoA; Glycerol 3-phosphate; Hydrogen Ion; LysoPA(20:2(11Z,14Z)/0:0); NAD; NADH; PA(20:2(11Z,14Z)/14:0); Phosphate; Tetradecanoyl-CoA ; TG(20:2(11Z,14Z)/14:0/20:3(8Z,11Z,14Z)); Water

Summary
A triglyceride (TG, triacylglycerol, TAG, or triacylglyceride) is an ester derived from glycerol and three fatty acids. Triglycerides are the main constituents of body fat in humans and other animals, as well as vegetable fat. They are also present in the blood to enable the bidirectional transference of adipose fat and blood glucose from the liver, and are a major component of human skin oils. (Wikipedia) De novo biosynthesis of triglycerides is also known as the phosphatidic acid pathway, and it is mainly associated with the liver and adipose tissue. All membrane-localized enzymes are coloured dark green in the image. First, dihydroxyacetone phosphate (or glycerone phosphate) from glycolysis is used by the cytosolic enzyme glycerol-3-phosphate dehydrogenase [NAD(+)] to synthesize sn-glycerol 3-phosphate. Second, the mitochondrial outer membrane enzyme glycerol-3-phosphate acyltransferase esterifies an acyl-group to the sn-1 position of sn-glycerol 3-phosphate to form 1-acyl-sn-glycerol 3-phosphate (lysophosphatidic acid or LPA). The next three steps are localized to the endoplasmic reticulum membrane. The enzyme 1-acyl-sn-glycerol-3-phosphate acyltransferase converts LPA into phosphatidic acid (1,2-diacyl-sn-glycerol 3-phosphate) by esterifying an acyl-group to the sn-2 position of the glycerol backbone. Next, magnesium-dependent phosphatidate phosphatase catalyzes the conversion of phosphatidic acid into diacylglycerol. Last, the enzyme diacylglycerol O-acyltransferase synthesizes triacylglycerol from diacylglycerol and a fatty acyl-CoA.

References
PMID 16305752, PMID 16276094, PMID 11860120, PMID 19393038, PMID 11827942, PMID 12077321